AGORA2 Escherichia coli MP021552 7: Toluene degradation
Organism: Escherichia coli MP021552 7
4 reactions and 4 genes.

- (Hydroxymethylphenyl)succinyl-CoA + Nicotinamide adenine dinucleotide <-> Benzoylsuccinyl-CoA + proton + Nicotinamide adenine dinucleotide - reduced in the cytosol. (3S)-3-Hydroxyacyl-CoA:NAD+ oxidoreductase, encoded by ECMP0215527_RS24915 or ECMP0215527_RS16670.
- 3-Methylbenzaldehyde + Water + Nicotinamide adenine dinucleotide phosphate <-> 2 proton + m-toluate + Nicotinamide adenine dinucleotide phosphate - reduced in the cytosol. 3-Methylbenzaldehyde: NADP+ Oxidoreductase, encoded by WP_001679477.1.
- Benzaldehyde + Water + Nicotinamide adenine dinucleotide phosphate <-> benzoate + 2 proton + Nicotinamide adenine dinucleotide phosphate - reduced in the cytosol. benzaldehyde:NADP+ oxidoreductase, encoded by WP_001679477.1.
- 4-Methylmuconolactone <-> 3-Methylmuconolactone in the cytosol. 4-Carboxymethyl-4-methylbut-2-en-1,4-olide methylmutase, encoded by WP_001295318.1.